AGORA2 Escherichia coli KTE186: Lipopolysaccharide biosynthesis
Organism: Escherichia coli KTE186
31 reactions and 34 genes.

1. Glucosyltransferase IV, reversible, EC 2.4.1.-
   hydrogenphosphate + Sucrose ⇌ D-Fructose + D-Glucose 1-phosphate  (cytosol)
   Genes: WP_016237969.1

2. 3-deoxy-D-manno-octulosonic-acid 8-phosphate synthease, reversible, EC 2.5.1.55
   D-Arabinose 5-phosphate + Water + Phosphoenolpyruvate ⇌ 3-Deoxy-D-manno-octulosonate 8-phosphate + hydrogenphosphate  (cytosol)
   Genes: A13I_RS05690

3. 3-deoxy-manno-octulosonate-8-phosphatase, EC 3.1.3.45
   Water + 3-Deoxy-D-manno-octulosonate 8-phosphate → 3-Deoxy-D-manno-2-octulosonate + hydrogenphosphate  (cytosol)
   Genes: WP_000030015.1 or A13I_RS18530

4. 3-deoxy-manno-octulosonate cytidylyltransferase, EC 2.7.7.38
   CTP + 3-Deoxy-D-manno-2-octulosonate → CMP-3-deoxy-D-manno-octulosonate + Diphosphate  (cytosol)
   Genes: (A13I_RS19810 or A13I_RS07405 or WP_000011611.1 or WP_000030749.1) or (WP_032158234.1 or A13I_RS11110)

5. 3-deoxy-D-manno-octulosonic acid transferase, EC 2.4.99.13
   CMP-3-deoxy-D-manno-octulosonate + KDO-lipid IV(A) ⇌ CMP + proton + KDO(2)-lipid IV(A)  (cytosol)

6. Endotoxin Synthesis (lauroyl transferase), EC 2.3.1.-
   Dodecanoyl-ACP (n-C12:0ACP) + KDO(2)-lipid IV(A) → acyl carrier protein + KDO(2)-lipid IV(A) with laurate  (cytosol)
   Genes: WP_001295958.1 or A13I_RS23145 or A13I_RS06415 or A13I_RS02445

7. Endotoxin Synthesis (myristoyl transferase), EC 2.3.1.-
   KDO(2)-lipid IV(A) with laurate + Myristoyl-ACP (n-C14:0ACP) → acyl carrier protein + KDO(2)-lipid (A)  (cytosol)
   Genes: WP_001296141.1

8. heptosyltransferase I (LPS core synthesis), EC 2.4.1.-
   ADP-L-glycero-D-manno-heptose + KDO(2)-lipid (A) → ADP + proton + heptosyl-kdo2-lipidA  (cytosol)
   Genes: A13I_RS16495

9. heptosyltransferase II (LPS core synthesis), EC 2.4.1.-
   ADP-L-glycero-D-manno-heptose + heptosyl-kdo2-lipidA → ADP + proton + heptosyl-heptosyl-kdo2-lipidA  (cytosol)
   Genes: A13I_RS16500

10. LPS heptose kinase I (LPS core synthesis), EC 2.7.1.166
   ATP + heptosyl-heptosyl-kdo2-lipidA → ADP + proton + phospho-heptosyl-heptosyl-kdo2-lipidA  (cytosol)
   Genes: A13I_RS16465

11. heptosyltransferase III (LPS core synthesis), EC 2.4.1.-
   ADP-L-glycero-D-manno-heptose + phospho-heptosyl-heptosyl-kdo2-lipidA → ADP + proton + heptosyl-phospho-heptosyl-heptosyl-kdo2-lipidA  (cytosol)
   Genes: A13I_RS16455

12. LPS heptose kinase II (LPS core synthesis), EC 2.7.1.167
   ATP + heptosyl-phospho-heptosyl-heptosyl-kdo2-lipidA → ADP + proton + phospho-heptosyl-phospho-heptosyl-heptosyl-kdo2-lipidA  (cytosol)
   Genes: A13I_RS16475

13. 3-deoxy-D-manno-octulosonic acid transferase III (LPS core biosynthesis), EC 2.4.99.12
   CMP-3-deoxy-D-manno-octulosonate + phospho-heptosyl-phospho-heptosyl-heptosyl-kdo2-lipidA → CMP + proton + kdo-phospho-heptosyl-phospho-heptosyl-heptosyl-kdo2-lipidA  (cytosol)

14. rhamnosyltransferase I (LPS core biosynthesis), EC 2.4.1.-
   dTDP-L-rhamnose + kdo-phospho-heptosyl-phospho-heptosyl-heptosyl-kdo2-lipidA → dTDP + proton + inner core oligosaccharide lipid A (E coli)  (cytosol)

15. glucosyltransferase I (LPS core synthesis), EC 2.4.1.-
   inner core oligosaccharide lipid A (E coli) + UDPglucose → glucosyl-inner core oligosaccharide lipid A + proton + UDP  (cytosol)
   Genes: A13I_RS16460

16. galactosyltransferase I (LPS core synthesis), EC 2.4.1.-
   glucosyl-inner core oligosaccharide lipid A + UDPglucose → galactosyl-glucosyl-inner core oligosaccharide lipid A + proton + UDP  (cytosol)

17. glucosyltransferase II (LPS core synthesis), EC 2.4.1.-
   galactosyl-glucosyl-inner core oligosaccharide lipid A + UDPglucose → glucosyl-galactosyl-glucosyl-inner core oligosaccharide lipid A + proton + UDP  (cytosol)
   Genes: A13I_RS16470

18. glucosyltransferase III (LPS core synthesis), EC 2.4.1.-
   glucosyl-galactosyl-glucosyl-inner core oligosaccharide lipid A + UDPglucose → glucosyl-glucosyl-galactosyl-glucosyl-inner core oligosaccharide lipid A + proton + UDP  (cytosol)

19. heptosyltransferase IV (LPS core synthesis), EC 2.4.1.56
   ADP-L-glycero-D-manno-heptose + glucosyl-glucosyl-galactosyl-glucosyl-inner core oligosaccharide lipid A → ADP + core oligosaccharide lipid A + proton  (cytosol)
   Genes: A13I_RS16485

20. 3-deoxy-D-manno-octulosonic acid transferase, EC 2.4.99.12
   CMP-3-deoxy-D-manno-octulosonate + 2,3,23-Tetrakis(beta-hydroxymyristoyl)-D-glucosaminyl-1,6-beta-D-glucosamine 1,4-bisphosphate → CMP + proton + KDO-lipid IV(A)  (cytosol)

21. sedoheptulose 7-phosphate isomerase (reversible), EC 5.3.1.-
   Sedoheptulose 7-phosphate ⇌ D-Glycero-D-manno-heptose 7-phosphate  (cytosol)

22. D-glycero-D-manno-heptose 7-phosphate kinase, EC 2.7.1.167, 2.7.7.70
   ATP + D-Glycero-D-manno-heptose 7-phosphate → ADP + D-Glycero-D-manno-heptose 1,7-bisphosphate + proton  (cytosol)

23. D-glycero-D-manno-heptose 1,7-bisphosphate phosphatase, EC 3.1.3.82, 3.1.3.83
   D-Glycero-D-manno-heptose 1,7-bisphosphate + Water → D-Glycero-D-manno-heptose 1-phosphate + hydrogenphosphate  (cytosol)
   Genes: A13I_RS10980 or WP_001298457.1

24. D-glycero-D-manno-hepose 1-phosphate adenyltransferase, EC 2.7.1.167, 2.7.7.70
   ATP + D-Glycero-D-manno-heptose 1-phosphate + proton → ADP-D-glycero-D-manno-heptose + Diphosphate  (cytosol)

25. ADP-D-glycero-D-manno-heptose epimerase, EC 5.1.3.20
   ADP-D-glycero-D-manno-heptose → ADP-L-glycero-D-manno-heptose  (cytosol)
   Genes: A13I_RS16505

26. dTDP-4-dehydrorhamnose reductase, reversible, EC 1.1.1.133
   dTDP-4-dehydro-6-deoxy-L-mannose(2-) + proton + Nicotinamide adenine dinucleotide phosphate - reduced ⇌ dTDP-L-rhamnose + Nicotinamide adenine dinucleotide phosphate  (cytosol)

27. UDP-3-O-acetylglucosamine deacetylase, EC 3.5.1.108
   Water + UDP-3-O-(3-hydroxytetradecanoyl)-N-acetylglucosamine → Acetate + UDP-3-O-(3-hydroxytetradecanoyl)-D-glucosamine  (cytosol)
   Genes: A13I_RS11515 or WP_000595482.1

28. UDP-3-O-(3-hydroxymyristoyl)glucosamine acyltransferase, EC 2.3.1.191
   (R)-3-Hydroxytetradecanoyl-[acyl-carrier protein] + UDP-3-O-(3-hydroxytetradecanoyl)-D-glucosamine → acyl carrier protein + proton + UDP-2,3-bis(3-hydroxytetradecanoyl)glucosamine  (cytosol)
   Genes: A13I_RS11090

29. Lipid A disaccaride synthase, EC 2.4.1.182
   2,3-Bis(3-hydroxytetradecanoyl)-beta-D-glucosaminyl 1-phosphate + UDP-2,3-bis(3-hydroxytetradecanoyl)glucosamine → proton + Lipid A Disaccharide + UDP  (cytosol)
   Genes: A13I_RS11075 or WP_000139678.1

30. Tetraacyldisaccharide 4kinase, EC 2.7.1.130
   ATP + Lipid A Disaccharide → ADP + proton + 2,3,23-Tetrakis(beta-hydroxymyristoyl)-D-glucosaminyl-1,6-beta-D-glucosamine 1,4-bisphosphate  (cytosol)
   Genes: WP_016237839.1 or A13I_RS07430

31. UDP-sugar hydrolase, EC 3.6.1.45
   Water + UDP-2,3-bis(3-hydroxytetradecanoyl)glucosamine → 2 proton + 2,3-Bis(3-hydroxytetradecanoyl)-beta-D-glucosaminyl 1-phosphate + UMP  (cytosol)
   Genes: A13I_RS09570